One subsystem of SRR9222101.asm1 (Gibbons-Lab/2021_microbiome_course_data), a genome-scale metabolic model of an organism or community that the file does not name: 3 reactions and 3 genes.
The model file names no subsystems; reactions are grouped by the subsystem or pathway that their identifiers have in BiGG, VMH, KEGG or MetaCyc, so a group may be only a fragment of its pathway.

- D-Glyceraldehyde + H+ + NADPH <-> Glycerol + NADP+ in the cytosol. Alcohol dehydrogenase  glycerol  NADP (EC 1.1.1.2, 1.1.1.21, 1.1.1.372, 1.1.1.72), encoded by k141_77_243.
- ATP + Dihydroxyacetone -> ADP + Dihydroxyacetone phosphate + H+ in the cytosol. Dihydroxyacetone kinase (EC 2.7.1.29), encoded by k141_40_45.
- D-Glyceraldehyde + H2O + NAD+ -> (R)-Glycerate + 2 H+ + NADH in the cytosol. D-Glyceraldehyde dehydrogenase (EC 1.2.1.3), encoded by k141_32_80.

Subsystem: Glycerolipid metabolism